Bile acid metabolism in Escherichia coli P0302308 10
Subsystem of AGORA2 Escherichia coli P0302308 10, a genome-scale metabolic model of Escherichia coli P0302308 10, version 2.01. It holds 3 reactions.

reaction | equation | compartment | EC | gene rule | PMID
7AHSDH: 7-alpha-hydroxysteroid dehydrogenase | Cholate + NAD+ <-> 3alpha,12alpha-Dihydroxy-7-oxo-5beta-cholanate + H+ + NADH | cytosol | - | - | -
7AHSDHepp: 7-alpha hydroxysteroid dehydrogenase, NAD+ dependent, cholate specific, periplasmatic | Cholate [periplasm] + NAD+ [cytosol] <-> 3alpha,12alpha-Dihydroxy-7-oxo-5beta-cholanate [periplasm] + H+ [cytosol] + NADH [cytosol] | several | - | - | -
CDCA7aHSDHepp: 7-alpha hydroxysteroid dehydrogenase, NAD+ dependent, chenodeoxycholate specific, periplasmatic | chenodeoxycholate [periplasm] + NAD+ [cytosol] <-> 7-Dehydrochenodeoxycholate [periplasm] + H+ [cytosol] + NADH [cytosol] | several | - | - | -